One subsystem of BiGGr 2605619_8, a genome-scale metabolic model of Escherichia coli O16:H48 (genome 2605619.8): 301 reactions and 277 genes (part 2 of 2).
The model file names no subsystems; reactions are grouped by the subsystem or pathway that their identifiers have in BiGG, VMH, KEGG or MetaCyc, so a group may be only a fragment of its pathway.

- ATP(4-) [cytosol] + H2O [cytosol] + isethionate [periplasm] => ADP(3-) [cytosol] + hydron [cytosol] + isethionate [cytosol] + phosphate [cytosol]. isethionate transport via ABC system (periplasm), encoded by (IJAIGKOA_03420 and IJAIGKOA_03419 and IJAIGKOA_03418) or (IJAIGKOA_02788 and IJAIGKOA_02787 and IJAIGKOA_02785).
- myo-inositol [periplasm] + sodium(1+) [periplasm] => myo-inositol [cytosol] + sodium(1+) [cytosol]. Na+/myo-inositol symporter (periplasm), encoded by IJAIGKOA_00025.
- ATP(4-) [cytosol] + H2O [cytosol] + L-methionine (R)-S-oxide [periplasm] => ADP(3-) [cytosol] + hydron [cytosol] + L-methionine (R)-S-oxide [cytosol] + phosphate [cytosol]. L-methionine R-oxide transport via ABC system (periplasm), no gene assigned.
- ATP(4-) [cytosol] + H2O [cytosol] + methanesulfonate [periplasm] => ADP(3-) [cytosol] + hydron [cytosol] + methanesulfonate [cytosol] + phosphate [cytosol]. methanesulfonate transport via ABC system (periplasm), encoded by IJAIGKOA_02788 and IJAIGKOA_02785 and IJAIGKOA_02787.
- ATP(4-) [cytosol] + H2O [cytosol] + maltose [periplasm] => ADP(3-) [cytosol] + hydron [cytosol] + maltose [cytosol] + phosphate [cytosol]. maltose transport via ABC system (periplasm) (EC 3.6.3.19), encoded by IJAIGKOA_04139 and IJAIGKOA_04136 and IJAIGKOA_04140 and IJAIGKOA_04138.
- alpha-D-mannose 6-phosphate(2-) [periplasm] + 2 phosphate [cytosol] => alpha-D-mannose 6-phosphate(2-) [cytosol] + 2 phosphate [periplasm]. Mannose-6-phosphate transport via phosphate antiport (periplasm), encoded by IJAIGKOA_00039.
- 2-(alpha-D-mannosyl)-D-glycerate [periplasm] + phosphonatoenolpyruvate [cytosol] => 2-O-(6-phospho-alpha-D-mannosyl)-D-glycerate [cytosol] + pyruvate [cytosol]. 2-O-alpha-mannosyl-D-glycerate transport via PEP:Pyr PTS (periplasm), encoded by IJAIGKOA_01286 and IJAIGKOA_03053 and IJAIGKOA_01285.
- ATP(4-) [cytosol] + cobinamide [periplasm] + H2O [cytosol] => ADP(3-) [cytosol] + cobinamide [cytosol] + hydron [cytosol] + phosphate [cytosol]. Cobinamide transport via ABC system (uptake, periplasm) (EC 3.6.3.33), encoded by IJAIGKOA_01999 and IJAIGKOA_03601 and IJAIGKOA_02001.
- D-mannitol [periplasm] + phosphonatoenolpyruvate [cytosol] => D-mannitol 1-phosphate(2-) [cytosol] + pyruvate [cytosol]. mannitol transport via PEP:Pyr PTS (periplasm), encoded by (IJAIGKOA_01286 and IJAIGKOA_00108 and IJAIGKOA_01285) or (IJAIGKOA_01286 and IJAIGKOA_00778 and IJAIGKOA_00779 and IJAIGKOA_01285) or (IJAIGKOA_01286 and IJAIGKOA_01009 and IJAIGKOA_01011 and IJAIGKOA_01010 and IJAIGKOA_01285).
- NMN(-) [periplasm] => NMN(-) [cytosol]. NMN permease (periplasm), encoded by IJAIGKOA_03032.
- sodium(1+) [periplasm] + (R)-pantothenate [periplasm] => sodium(1+) [cytosol] + (R)-pantothenate [cytosol]. Pantothenate sodium symporter (periplasm), encoded by IJAIGKOA_00462.
- ATP(4-) [cytosol] + H2O [cytosol] + L-proline [periplasm] => ADP(3-) [cytosol] + hydron [cytosol] + phosphate [cytosol] + L-proline [cytosol]. L-proline transport via ABC system (periplasm), encoded by IJAIGKOA_01037 and IJAIGKOA_01036 and IJAIGKOA_01035.
- sodium(1+) [periplasm] + L-proline [periplasm] => sodium(1+) [cytosol] + L-proline [cytosol]. Na+/Proline-L symporter (periplasm), encoded by IJAIGKOA_02705.
- ATP(4-) [cytosol] + H2O [cytosol] + 1,4-butanediammonium [periplasm] => ADP(3-) [cytosol] + hydron [cytosol] + phosphate [cytosol] + 1,4-butanediammonium [cytosol]. putrescine transport via ABC system (periplasm) (EC 3.6.3.31), encoded by (IJAIGKOA_02867 and IJAIGKOA_02866 and IJAIGKOA_02864 and IJAIGKOA_02865) or (IJAIGKOA_02276 and IJAIGKOA_02274 and IJAIGKOA_02275 and IJAIGKOA_02273) or (IJAIGKOA_02598 and IJAIGKOA_02597 and IJAIGKOA_02599 and IJAIGKOA_02600).
- cobamamide [periplasm] + ATP(4-) [cytosol] + H2O [cytosol] => cobamamide [cytosol] + ADP(3-) [cytosol] + hydron [cytosol] + phosphate [cytosol]. Adenosylcobalamin transport via ABC system (periplasm), encoded by IJAIGKOA_02001 and IJAIGKOA_03601 and IJAIGKOA_01999.
- ATP(4-) [cytosol] + (R)-carnitine [periplasm] + H2O [cytosol] => ADP(3-) [cytosol] + (R)-carnitine [cytosol] + hydron [cytosol] + phosphate [cytosol]. L-carnitine transport via ABC system (periplasm), encoded by IJAIGKOA_01035 and IJAIGKOA_01037 and IJAIGKOA_01036.
- ATP(4-) [cytosol] + (E)-4-(trimethylammonio)but-2-enoate [periplasm] + H2O [cytosol] => ADP(3-) [cytosol] + (E)-4-(trimethylammonio)but-2-enoate [cytosol] + hydron [cytosol] + phosphate [cytosol]. crotonobetaine transport via ABC system (periplasm), encoded by IJAIGKOA_01036 and IJAIGKOA_01037 and IJAIGKOA_01035.
- ATP(4-) [cytosol] + H2O [cytosol] + D-ribofuranose [periplasm] => ADP(3-) [cytosol] + hydron [cytosol] + phosphate [cytosol] + D-ribofuranose [cytosol]. D-ribose transport via ABC system (periplasm) (EC 3.6.3.17), encoded by (IJAIGKOA_03935 and IJAIGKOA_03937 and IJAIGKOA_03936 and IJAIGKOA_03934) or (IJAIGKOA_04421 and IJAIGKOA_04420 and IJAIGKOA_04422 and IJAIGKOA_04423) or (IJAIGKOA_04078 and IJAIGKOA_04080 and IJAIGKOA_04079).
- sn-glycerol 3-phosphate(2-) [periplasm] + phosphate [cytosol] => sn-glycerol 3-phosphate(2-) [cytosol] + phosphate [periplasm]. Glycerol-3-phosphate : phosphate antiporter (periplasm), encoded by IJAIGKOA_01468.
- glycolate [periplasm] + sodium(1+) [periplasm] => glycolate [cytosol] + sodium(1+) [cytosol]. glycolate transport via sodium symport (periplasm), encoded by IJAIGKOA_04101.
- glycerol [cytosol] <=> glycerol [periplasm]. glycerol transport via channel (periplasm), encoded by IJAIGKOA_04246.
- H2O [periplasm] <=> H2O [cytosol]. H2O transport via diffusion (periplasm), encoded by IJAIGKOA_02846.
- ATP(4-) [cytosol] + L-glutamine [periplasm] + H2O [cytosol] => ADP(3-) [cytosol] + L-glutamine [cytosol] + hydron [cytosol] + phosphate [cytosol]. L-glutamine transport via ABC system (periplasm) (EC 3.6.3.21), encoded by IJAIGKOA_02910 and IJAIGKOA_02912 and IJAIGKOA_02911.
- ATP(4-) [cytosol] + L-glutamate(1-) [periplasm] + H2O [cytosol] => ADP(3-) [cytosol] + L-glutamate(1-) [cytosol] + hydron [cytosol] + phosphate [cytosol]. L-glutamate transport via ABC system (periplasm) (EC 3.6.3.21), encoded by IJAIGKOA_03128 and IJAIGKOA_03126 and IJAIGKOA_03127 and IJAIGKOA_03129.
- ATP(4-) [cytosol] + H2O [cytosol] + L-histidine zwitterion [periplasm] => ADP(3-) [cytosol] + hydron [cytosol] + L-histidine zwitterion [cytosol] + phosphate [cytosol]. L-histidine transport via ABC system (periplasm) (EC 3.6.3.21), encoded by IJAIGKOA_01398 and IJAIGKOA_01399 and IJAIGKOA_01397 and IJAIGKOA_01396.
- L-glutamate(1-) [periplasm] + sodium(1+) [periplasm] => L-glutamate(1-) [cytosol] + sodium(1+) [cytosol]. Na+/glutamate symport (periplasm), encoded by IJAIGKOA_00053.
- D-glyceraldehyde [periplasm] <=> D-glyceraldehyde [cytosol]. Glyceraldehyde facilitated diffusion (periplasm), encoded by IJAIGKOA_04246.
- D-glucopyranose [periplasm] + phosphonatoenolpyruvate [cytosol] => D-glucopyranose 6-phosphate(2-) [cytosol] + pyruvate [cytosol]. D-glucose transport via PEP:Pyr PTS (periplasm), encoded by (IJAIGKOA_02092 and IJAIGKOA_01286 and IJAIGKOA_01284 and IJAIGKOA_01285) or (IJAIGKOA_02622 and IJAIGKOA_01285 and IJAIGKOA_01286 and IJAIGKOA_01284) or (IJAIGKOA_01889 and IJAIGKOA_01286 and IJAIGKOA_01890 and IJAIGKOA_01891 and IJAIGKOA_01285).
- carbamimidic acid [periplasm] <=> carbamimidic acid [cytosol]. Urea transport via facilitate diffusion (periplasm), encoded by IJAIGKOA_04246.
- ATP(4-) [cytosol] + sn-glycerol 3-phosphate(2-) [periplasm] + H2O [cytosol] => ADP(3-) [cytosol] + sn-glycerol 3-phosphate(2-) [cytosol] + hydron [cytosol] + phosphate [cytosol]. sn-Glycerol 3-phosphate transport via ABC system (periplasm) (EC 3.6.3.20), encoded by IJAIGKOA_00263 and IJAIGKOA_00264 and IJAIGKOA_00262 and IJAIGKOA_00265.
- ATP(4-) [cytosol] + alpha-D-galactose [periplasm] + H2O [cytosol] => ADP(3-) [cytosol] + alpha-D-galactose [cytosol] + hydron [cytosol] + phosphate [cytosol]. D-galactose transport via ABC system (periplasm) (EC 3.6.3.17), encoded by (IJAIGKOA_01561 and IJAIGKOA_01560 and IJAIGKOA_01559) or (IJAIGKOA_03937 and IJAIGKOA_03935 and IJAIGKOA_03936 and IJAIGKOA_03934).
- arsenite(3-) [cytosol] + ATP(4-) [cytosol] + H2O [cytosol] => ADP(3-) [cytosol] + arsenite(3-) [periplasm] + hydron [cytosol] + phosphate [cytosol]. arsenite efflux via ATP hydrolysis (periplasm) (EC 3.6.3.16), encoded by IJAIGKOA_00211.
- cellobiose [extracellular space] + phosphonatoenolpyruvate [cytosol] => 6-phosphonato-beta-D-glucosyl-(1->4)-D-glucose(2-) [cytosol] + pyruvate [cytosol]. cellobiose transport via PEP:Pyr PTS, encoded by (IJAIGKOA_00998 and IJAIGKOA_01285 and IJAIGKOA_01286) or (IJAIGKOA_01285 and IJAIGKOA_01972 and IJAIGKOA_01973 and IJAIGKOA_01974 and IJAIGKOA_01286).
- D-mannopyranose [periplasm] + phosphonatoenolpyruvate [cytosol] => alpha-D-mannose 6-phosphate(2-) [cytosol] + pyruvate [cytosol]. D-mannose transport via PEP:Pyr PTS (periplasm), encoded by IJAIGKOA_01889 and IJAIGKOA_01890 and IJAIGKOA_01891 and IJAIGKOA_01285 and IJAIGKOA_01286.
- maltose [periplasm] + phosphonatoenolpyruvate [cytosol] => alpha-maltose 6'-phosphate(2-) [cytosol] + pyruvate [cytosol]. maltose transport via PEP:Pyr PTS (periplasm), encoded by IJAIGKOA_02092 and IJAIGKOA_01284 and IJAIGKOA_01286 and IJAIGKOA_01285.
- ATP(4-) [cytosol] + D-cysteine zwitterion [periplasm] + H2O [cytosol] => ADP(3-) [cytosol] + D-cysteine zwitterion [cytosol] + hydron [cytosol] + phosphate [cytosol]. D-cysteine uptake via ABC system (periplasm), no gene assigned.
- ATP(4-) [cytosol] + D-glucopyranose [periplasm] + H2O [cytosol] => ADP(3-) [cytosol] + D-glucopyranose [cytosol] + hydron [cytosol] + phosphate [cytosol]. D-glucose transport via ABC system (periplasm) (EC 3.6.3.17), encoded by IJAIGKOA_01560 and IJAIGKOA_01561 and IJAIGKOA_01559.
- O-acetyl-L-serine [cytosol] => O-acetyl-L-serine [periplasm]. O-Acetyl-L-serine export via facilitated transport, encoded by IJAIGKOA_01129 or IJAIGKOA_02181.
- ATP(4-) [cytosol] + sn-glycero-3-phosphoglycerol(1-) [periplasm] + H2O [cytosol] => ADP(3-) [cytosol] + sn-glycero-3-phosphoglycerol(1-) [cytosol] + hydron [cytosol] + phosphate [cytosol]. sn-glycerol-3-phosphoglycerol transport via ABC system (periplasm), encoded by IJAIGKOA_00265 and IJAIGKOA_00264 and IJAIGKOA_00262 and IJAIGKOA_00263.
- ATP(4-) [cytosol] + 1-(sn-glycero-3-O-phosphonato)-1D-myo-inositol [periplasm] + H2O [cytosol] => ADP(3-) [cytosol] + 1-(sn-glycero-3-O-phosphonato)-1D-myo-inositol [cytosol] + hydron [cytosol] + phosphate [cytosol]. sn-glycerol-3-phosphoethanolamine transport via ABC system (periplasm), encoded by IJAIGKOA_00265 and IJAIGKOA_00264 and IJAIGKOA_00262 and IJAIGKOA_00263.
- ATP(4-) [cytosol] + sn-glycero-3-phosphoserine(1-) [periplasm] + H2O [cytosol] => ADP(3-) [cytosol] + sn-glycero-3-phosphoserine(1-) [cytosol] + hydron [cytosol] + phosphate [cytosol]. sn-glycerol-3-phosphoserine transport via ABC system (periplasm), encoded by IJAIGKOA_00265 and IJAIGKOA_00264 and IJAIGKOA_00262 and IJAIGKOA_00263.
- ATP(4-) [cytosol] + H2O [cytosol] + 1,2-dihexadecanoyl-sn-glycerol-3-phosphate(2-) [cytosol] => ADP(3-) [cytosol] + hydron [cytosol] + 1,2-dihexadecanoyl-sn-glycerol-3-phosphate(2-) [periplasm] + phosphate [cytosol]. phosphatidate transport via ABC system (n-C16:0, periplasm), encoded by IJAIGKOA_02807.
- D-alanyl-D-alanine zwitterion [periplasm] + ATP(4-) [cytosol] + H2O [cytosol] => ADP(3-) [cytosol] + D-alanyl-D-alanine zwitterion [cytosol] + hydron [cytosol] + phosphate [cytosol]. D-alanyl-D-alanine (DalaDala) transport via ABC system (periplasm), encoded by (IJAIGKOA_00167 and IJAIGKOA_00169 and IJAIGKOA_00168 and IJAIGKOA_00171 and IJAIGKOA_00170) or (IJAIGKOA_02229 and IJAIGKOA_02230 and IJAIGKOA_02233 and IJAIGKOA_02231 and IJAIGKOA_02232).
- ATP(4-) [cytosol] + glycerophosphatidylethanolamine [periplasm] + H2O [cytosol] => ADP(3-) [cytosol] + glycerophosphatidylethanolamine [cytosol] + hydron [cytosol] + phosphate [cytosol]. sn-glycerol-3-phosphoethanolamine transport via ABC system (periplasm), encoded by IJAIGKOA_00265 and IJAIGKOA_00264 and IJAIGKOA_00262 and IJAIGKOA_00263.
- ATP(4-) [cytosol] + choline alfoscerate [periplasm] + H2O [cytosol] => ADP(3-) [cytosol] + choline alfoscerate [cytosol] + hydron [cytosol] + phosphate [cytosol]. sn-glycerol-3-phosphocholine transport via ABC system (periplasm), encoded by IJAIGKOA_00265 and IJAIGKOA_00264 and IJAIGKOA_00262 and IJAIGKOA_00263.
- 1,2-di-(7Z-tetradecenoyl)-sn-glycerol [periplasm] => 1,2-di-(7Z-tetradecenoyl)-sn-glycerol [cytosol]. 1,2 diacylglycerol transport via flipping (periplasm to cytoplasm, n-C14:1), no gene assigned.
- ATP(4-) [cytosol] + H2O [cytosol] + L-prolinylglycine zwitterion [periplasm] => ADP(3-) [cytosol] + hydron [cytosol] + phosphate [cytosol] + L-prolinylglycine zwitterion [cytosol]. L-Prolinylglycine (Pro-Gly) transport via ABC system (periplasm), encoded by IJAIGKOA_00167 and IJAIGKOA_00169 and IJAIGKOA_00171 and IJAIGKOA_00170 and IJAIGKOA_00168.
- beta-D-fructofuranose [periplasm] + phosphonatoenolpyruvate [cytosol] => beta-D-fructofuranose 6-phosphate(2-) [cytosol] + pyruvate [cytosol]. Fructose transport via PEP:Pyr PTS (f6p generating) (periplasm), encoded by IJAIGKOA_01890 and IJAIGKOA_01891 and IJAIGKOA_01285 and IJAIGKOA_01889 and IJAIGKOA_01286.
- D-glucopyranose 6-phosphate(2-) [periplasm] + 2 phosphate [cytosol] => D-glucopyranose 6-phosphate(2-) [cytosol] + 2 phosphate [periplasm]. Glucose-6-phosphate transport via phosphate antiport (periplasm), encoded by IJAIGKOA_00039.
- (S)-propane-1,2-diol [periplasm] <=> (S)-propane-1,2-diol [cytosol]. (S)-Propane-1,2-diol facilitated transport (periplasm), no gene assigned.
- 2-ammonio-2-deoxy-D-glucopyranose [periplasm] + phosphonatoenolpyruvate [cytosol] => alpha-D-glucosamine 6-phosphate(1-) [cytosol] + pyruvate [cytosol]. D-glucosamine transport via PEP:Pyr PTS (periplasm), encoded by IJAIGKOA_01286 and IJAIGKOA_01285 and IJAIGKOA_01889 and IJAIGKOA_01891 and IJAIGKOA_01890.
- (R)-propane-1,2-diol [periplasm] <=> (R)-propane-1,2-diol [cytosol]. (R)-Propane-1,2-diol facilitated transport (periplasm), no gene assigned.
- ATP(4-) [cytosol] + H2O [cytosol] + (KDO)2-lipid IVA(6-) [cytosol] => ADP(3-) [cytosol] + hydron [cytosol] + (KDO)2-lipid IVA(6-) [periplasm] + phosphate [cytosol]. KDO(2)-lipid IV A transport via ABC system (periplasm), encoded by IJAIGKOA_02807.
- beta-D-fructofuranose 6-phosphate(2-) [periplasm] + 2 phosphate [cytosol] => beta-D-fructofuranose 6-phosphate(2-) [cytosol] + 2 phosphate [periplasm]. Fructose-6-phosphate transport via phosphate antiport (periplasm), encoded by IJAIGKOA_00039.
- propanal [cytosol] <=> propanal [periplasm]. propanal transport via channel (periplasm), no gene assigned.
- alpha-D-glucosamine 6-phosphate(1-) [periplasm] + 2 phosphate [cytosol] => alpha-D-glucosamine 6-phosphate(1-) [cytosol] + 2 phosphate [periplasm]. D-Glucosamine 6-phosphate transport via phosphate antiport (periplasm), encoded by IJAIGKOA_00039.
- ATP(4-) [cytosol] + H2O [cytosol] + 1,2-dihexadecanoyl-sn-glycero-3-phosphoethanolamine zwitterion [cytosol] => ADP(3-) [cytosol] + hydron [cytosol] + 1,2-dihexadecanoyl-sn-glycero-3-phosphoethanolamine zwitterion [periplasm] + phosphate [cytosol]. phosphatidylethanolamine transport via ABC system (n-C16:0, periplasm), encoded by IJAIGKOA_02807.
- 1,2 ditetradecanoylglycerol [periplasm] => 1,2 ditetradecanoylglycerol [cytosol]. 1,2 diacylglycerol transport via flipping (periplasm to cytoplasm, n-C14:0), no gene assigned.
- 1,2-dipalmitoyl-sn-glycerol [periplasm] => 1,2-dipalmitoyl-sn-glycerol [cytosol]. 1,2 diacylglycerol transport via flipping (periplasm to cytoplasm, n-C16:0), no gene assigned.
- 1,2-dioctadecanoyl-sn-glycerol [periplasm] => 1,2-dioctadecanoyl-sn-glycerol [cytosol]. 1,2 diacylglycerol transport via flipping (periplasm to cytoplasm, n-C18:0), no gene assigned.
- ATP(4-) [cytosol] + H2O [cytosol] + 1,2-dimyrsitoylphosphatidate(2-) [cytosol] => ADP(3-) [cytosol] + hydron [cytosol] + 1,2-dimyrsitoylphosphatidate(2-) [periplasm] + phosphate [cytosol]. phosphatidate transport via ABC system (n-C14:0, periplasm), encoded by IJAIGKOA_02807.
- 1,2-dilauroyl-sn-glycerol [periplasm] => 1,2-dilauroyl-sn-glycerol [cytosol]. 1,2 diacylglycerol transport via flipping (periplasm to cytoplasm, n-C12:0), no gene assigned.
- PE(0:0/14:0) [periplasm] => PE(0:0/14:0) [cytosol]. 2-Acyl-sn-glycero-3-phosphoethanolamine (n-C14:0) transporter via facilitated diffusion (periplasm), encoded by IJAIGKOA_00875.
- 2-hexadecanoyl-sn-glycero-3-phosphoethanolamine zwitterion [periplasm] => 2-hexadecanoyl-sn-glycero-3-phosphoethanolamine zwitterion [cytosol]. 2-Acyl-sn-glycero-3-phosphoethanolamine (n-C16:0) transporter via facilitated diffusion (periplasm), encoded by IJAIGKOA_00875.
- 2-octadecanoyl-sn-glycero-3-phosphoethanolamine [periplasm] => 2-octadecanoyl-sn-glycero-3-phosphoethanolamine [cytosol]. 2-Acyl-sn-glycero-3-phosphoethanolamine (n-C18:0) transporter via facilitated diffusion (periplasm), encoded by IJAIGKOA_00875.
- ATP(4-) [cytosol] + H2O [cytosol] + 1,2-distearoylphosphatidylethanolamine zwitterion [cytosol] => ADP(3-) [cytosol] + hydron [cytosol] + 1,2-distearoylphosphatidylethanolamine zwitterion [periplasm] + phosphate [cytosol]. phosphatidylethanolamine transport via ABC system (n-C18:0, periplasm), encoded by IJAIGKOA_02807.
- ATP(4-) [cytosol] + L-cysteinylglycine zwitterion [periplasm] + H2O [cytosol] => ADP(3-) [cytosol] + L-cysteinylglycine zwitterion [cytosol] + hydron [cytosol] + phosphate [cytosol]. L-Cysteinylglycine (Cys-Gly) transport via ABC system (periplasm), encoded by IJAIGKOA_00167 and IJAIGKOA_00169 and IJAIGKOA_00168 and IJAIGKOA_00171 and IJAIGKOA_00170.
- 1,2-di-palmitoleoyl-2-sn-glycerol [periplasm] => 1,2-di-palmitoleoyl-2-sn-glycerol [cytosol]. 1,2 diacylglycerol transport via flipping (periplasm to cytoplasm, n-C16:1), no gene assigned.
- 1,2-di-[(11Z)-octadecenoyl]glycerol [periplasm] => 1,2-di-[(11Z)-octadecenoyl]glycerol [cytosol]. 1,2 diacylglycerol transport via flipping (periplasm to cytoplasm, n-C18:1), no gene assigned.
- sodium(1+) [periplasm] + propionate [periplasm] => sodium(1+) [cytosol] + propionate [cytosol]. Na+/Propionate symporter (periplasm), encoded by IJAIGKOA_02705.
- D-xylonate [periplasm] <=> D-xylonate [cytosol]. D-xylonate reversible tranposrt (periplasm), no gene assigned.
- 2-deoxy-D-glucopyranose [periplasm] + phosphonatoenolpyruvate [cytosol] => 2-deoxy-D-glucopyranose 6-phosphate(2-) [cytosol] + pyruvate [cytosol]. 2-Deoxy-D-glucose transport via PEP:Pyr PTS (periplasm), encoded by IJAIGKOA_01286 and IJAIGKOA_01891 and IJAIGKOA_01889 and IJAIGKOA_01285 and IJAIGKOA_01890.
- hydroquinone O-beta-D-glucopyranoside [periplasm] + phosphonatoenolpyruvate [cytosol] => arbutin 6-phosphate(2-) [cytosol] + pyruvate [cytosol]. arbutin transport via PEP:Pyr PTS (periplasm), encoded by (IJAIGKOA_04449 and IJAIGKOA_01285 and IJAIGKOA_01286) or (IJAIGKOA_00998 and IJAIGKOA_01285 and IJAIGKOA_01286).
- pyridoxal [periplasm] => pyridoxal [cytosol]. pyridoxal import, no gene assigned.
- 2,3-diketogulonate [periplasm] + sodium(1+) [periplasm] => 2,3-diketogulonate [cytosol] + sodium(1+) [cytosol]. Na+/ 2,3-Dioxo-L-gulonate symport (periplasm), encoded by IJAIGKOA_00131 and IJAIGKOA_00129 and IJAIGKOA_00130.
- pyridoxine [periplasm] => pyridoxine [cytosol]. pyridoxine import, no gene assigned.
- pyridoxaminium(1+) [periplasm] => pyridoxaminium(1+) [cytosol]. pyridoxamine import, no gene assigned.
- N,N'-diacetylchitobiose [periplasm] + phosphonatoenolpyruvate [cytosol] => diacetylchitobiose-6'-phosphate(2-) [cytosol] + pyruvate [cytosol]. chitobiose transport via PEP:Pyr PTS (periplasm), encoded by IJAIGKOA_01972 and IJAIGKOA_01973 and IJAIGKOA_01974 and IJAIGKOA_01286 and IJAIGKOA_01285.
- fluoride [cytosol] => fluoride [periplasm]. F- efflux transport, encoded by IJAIGKOA_03157.
- 3-sulfopropanediol(1-) [cytosol] => 3-sulfopropanediol(1-) [periplasm]. 2,3-dihydroxypropane 1-sulfonate transporter, encoded by IJAIGKOA_04298.
- 6-sulfo-alpha-D-quinovose(1-) [periplasm] => 6-sulfo-alpha-D-quinovose(1-) [cytosol]. sulfoquinovose transporter, encoded by IJAIGKOA_04299.
- (-)-quinic acid [periplasm] <=> (-)-quinic acid [cytosol]. Quinate transport (periplasm), no gene assigned.
- ATP(4-) [cytosol] + glycerol 2-phosphate(2-) [periplasm] + H2O [cytosol] => ADP(3-) [cytosol] + glycerol 2-phosphate(2-) [cytosol] + hydron [cytosol] + phosphate [cytosol]. sn-Glycerol 2-phosphate transport via ABC system (periplasm), encoded by IJAIGKOA_00265 and IJAIGKOA_00262 and IJAIGKOA_00264 and IJAIGKOA_00263.
- L-cystine [cytosol] => L-cystine [periplasm]. cystine efflux transport, encoded by IJAIGKOA_04230.
- pseudouridine [periplasm] => pseudouridine [cytosol]. pseudouridine transport via permease, encoded by IJAIGKOA_01545.
- methane [cytosol] => methane [periplasm]. Methane Transport(periplasm), no gene assigned.
- copper(1+) [cytosol] => copper(1+) [periplasm]. copper transport out via permease (no H+), encoded by IJAIGKOA_00427 or IJAIGKOA_03322 or IJAIGKOA_02386 or IJAIGKOA_03208 or IJAIGKOA_04004 or IJAIGKOA_00787 or IJAIGKOA_02913.
- CO2 [periplasm] <=> CO2 [cytosol]. CO2 transporter via diffusion (periplasm), spontaneous (no gene).
- acetaldehyde [periplasm] <=> acetaldehyde [cytosol]. acetaldehyde reversible transport (periplasm), spontaneous (no gene).
- formaldehyde [periplasm] <=> formaldehyde [cytosol]. formaldehyde transport via diffusion (periplasm), spontaneous (no gene).
- hydrogen sulfide [cytosol] => hydrogen sulfide [periplasm]. h2s transport (periplasm), spontaneous (no gene).
- dihydrogen [periplasm] <=> dihydrogen [cytosol]. hydrogen transport diffusion (periplasm), spontaneous (no gene).
- methanol [periplasm] <=> methanol [cytosol]. Methanol reversible transport via diffusion (periplasm), spontaneous (no gene).
- ethanol [periplasm] <=> ethanol [cytosol]. ethanol reversible transport via diffusion (periplasm), spontaneous (no gene).
- dimethyl sulfoxide [periplasm] <=> dimethyl sulfoxide [cytosol]. Dimethyl sulfoxide transport via diffusion (periplasm), spontaneous (no gene).
- galactitol [periplasm] + phosphonatoenolpyruvate [cytosol] => galactitol 1-phosphate(2-) [cytosol] + pyruvate [cytosol]. Galactitol transport via PEP:Pyr PTS (periplasm), encoded by GAP.
- ATP(4-) [cytosol] + H2O [cytosol] + methylphosphonate(1-) [periplasm] => ADP(3-) [cytosol] + hydron [cytosol] + methylphosphonate(1-) [cytosol] + phosphate [cytosol]. methylpshophonic acid abc transporter, encoded by GAP.
- ATP(4-) [cytosol] + H2O [cytosol] + L-valine zwitterion [periplasm] => ADP(3-) [cytosol] + hydron [cytosol] + phosphate [cytosol] + L-valine zwitterion [cytosol]. L-valine transport via ABC system (periplasm), encoded by IJAIGKOA_00258 and IJAIGKOA_00259 and IJAIGKOA_00255 and IJAIGKOA_00260 and IJAIGKOA_00261.
- hydron [periplasm] + L-valine zwitterion [cytosol] => hydron [cytosol] + L-valine zwitterion [periplasm]. L-valine transport out via proton antiport (periplasm), encoded by (IJAIGKOA_01031 and IJAIGKOA_01032) or IJAIGKOA_04024.
- hydron [periplasm] + L-valine zwitterion [periplasm] => hydron [cytosol] + L-valine zwitterion [cytosol]. L-valine reversible transport via proton symport (periplasm), encoded by IJAIGKOA_03386.
- L-alanine [periplasm] + ATP(4-) [cytosol] + H2O [cytosol] => ADP(3-) [cytosol] + L-alanine [cytosol] + hydron [cytosol] + phosphate [cytosol]. L-alanine transport via ABC system (periplasm), encoded by IJAIGKOA_00261 and IJAIGKOA_00259 and IJAIGKOA_00260 and IJAIGKOA_00255 and IJAIGKOA_00258.
- L-alanine [cytosol] => L-alanine [periplasm]. L-alanine export via facilited diffusion, encoded by IJAIGKOA_01044.
- L-alanine [periplasm] + sodium(1+) [periplasm] => L-alanine [cytosol] + sodium(1+) [cytosol]. L-alanine transport in via sodium symport (periplasm), encoded by IJAIGKOA_03748.
- L-alanine [periplasm] + hydron [periplasm] => L-alanine [cytosol] + hydron [cytosol]. L-alanine transport in via proton symport (periplasm), encoded by IJAIGKOA_03955 or IJAIGKOA_04035.
- ATP(4-) [cytosol] + L-cysteine zwitterion [periplasm] + H2O [cytosol] => ADP(3-) [cytosol] + L-cysteine zwitterion [cytosol] + hydron [cytosol] + phosphate [cytosol]. L-cysteine uptake via ABC system (periplasm) (EC 3.6.3.21), encoded by IJAIGKOA_01790 and IJAIGKOA_01788 and IJAIGKOA_01791.
- ATP(4-) [cytosol] + L-cysteine zwitterion [cytosol] + H2O [cytosol] => ADP(3-) [cytosol] + L-cysteine zwitterion [periplasm] + hydron [cytosol] + phosphate [cytosol]. L-cysteine export via ABC system (cytoplasm to periplasm) (EC 3.6.3.21), encoded by IJAIGKOA_02834 and IJAIGKOA_02835.
- L-cysteine zwitterion [cytosol] => L-cysteine zwitterion [periplasm]. L-cysteine export via facilitated transport, encoded by IJAIGKOA_01129 or IJAIGKOA_02181.
- ATP(4-) [cytosol] + H2O [cytosol] + L-leucine zwitterion [periplasm] => ADP(3-) [cytosol] + hydron [cytosol] + L-leucine zwitterion [cytosol] + phosphate [cytosol]. L-leucine transport via ABC system (periplasm), encoded by (IJAIGKOA_00260 and IJAIGKOA_00255 and IJAIGKOA_00258 and IJAIGKOA_00261 and IJAIGKOA_00259) or (IJAIGKOA_00257 and IJAIGKOA_00259 and IJAIGKOA_00260 and IJAIGKOA_00258 and IJAIGKOA_00261).
- hydron [periplasm] + L-leucine zwitterion [cytosol] => hydron [cytosol] + L-leucine zwitterion [periplasm]. L-leucine transport out via proton antiport (periplasm), encoded by IJAIGKOA_01910 or IJAIGKOA_04024.
- hydron [periplasm] + L-leucine zwitterion [periplasm] => hydron [cytosol] + L-leucine zwitterion [cytosol]. L-leucine reversible transport via proton symport (periplasm), encoded by IJAIGKOA_03386.
- ATP(4-) [cytosol] + H2O [cytosol] + L-methionine [periplasm] => ADP(3-) [cytosol] + hydron [cytosol] + L-methionine [cytosol] + phosphate [cytosol]. L-methionine transport via ABC system (periplasm), encoded by IJAIGKOA_03560 and IJAIGKOA_03561 and IJAIGKOA_03559.
- hydron [periplasm] + L-methionine [cytosol] => hydron [cytosol] + L-methionine [periplasm]. L-methionine tranport out via proton antiport (periplasm), encoded by IJAIGKOA_01910 or IJAIGKOA_04024.
- sodium(1+) [periplasm] + L-serine [periplasm] => sodium(1+) [cytosol] + L-serine [cytosol]. L-serine via sodium symport (periplasm), encoded by IJAIGKOA_00627.
- L-serine [cytosol] => L-serine [periplasm]. L-serine export via facilitated transport, encoded by IJAIGKOA_02181.
- hydron [periplasm] + L-serine [periplasm] => hydron [cytosol] + L-serine [cytosol]. L-serine reversible transport via proton symport (periplasm), encoded by IJAIGKOA_00915 or IJAIGKOA_00602.
- ATP(4-) [cytosol] + H2O [cytosol] + L-isoleucine zwitterion [periplasm] => ADP(3-) [cytosol] + hydron [cytosol] + L-isoleucine zwitterion [cytosol] + phosphate [cytosol]. L-isoleucine transport via ABC system (periplasm), encoded by IJAIGKOA_00259 and IJAIGKOA_00260 and IJAIGKOA_00255 and IJAIGKOA_00258 and IJAIGKOA_00261.
- hydron [periplasm] + L-isoleucine zwitterion [cytosol] => hydron [cytosol] + L-isoleucine zwitterion [periplasm]. L-isoleucine transport out via proton antiport (periplasm), encoded by IJAIGKOA_04024.
- hydron [periplasm] + L-isoleucine zwitterion [periplasm] => hydron [cytosol] + L-isoleucine zwitterion [cytosol]. L-isoleucine reversible transport via proton symport (periplasm), encoded by IJAIGKOA_03386.
- ATP(4-) [cytosol] + H2O [cytosol] + spermidine(3+) [periplasm] => ADP(3-) [cytosol] + hydron [cytosol] + phosphate [cytosol] + spermidine(3+) [cytosol]. spermidine transport via ABC system (periplasm) (EC 3.6.3.31), encoded by (IJAIGKOA_02600 and IJAIGKOA_02598 and IJAIGKOA_02599 and IJAIGKOA_02597) or (IJAIGKOA_02273 and IJAIGKOA_02274 and IJAIGKOA_02275 and IJAIGKOA_02276).
- hydron [periplasm] + spermidine(3+) [cytosol] => hydron [cytosol] + spermidine(3+) [periplasm]. spermidine transport out via proton antiport (periplasm), encoded by IJAIGKOA_02114 and IJAIGKOA_02115.
- ATP(4-) [cytosol] + glutathionate(1-) [periplasm] + H2O [cytosol] => ADP(3-) [cytosol] + glutathionate(1-) [cytosol] + hydron [cytosol] + phosphate [cytosol]. Reduced glutathione via ABC system (periplasm), encoded by IJAIGKOA_02890 and IJAIGKOA_02891 and IJAIGKOA_02892 and IJAIGKOA_02889.
- ATP(4-) [cytosol] + glutathionate(1-) [cytosol] + H2O [cytosol] => ADP(3-) [cytosol] + glutathionate(1-) [periplasm] + hydron [cytosol] + phosphate [cytosol]. glutathione export via ABC system (cytoplasm to periplasm), encoded by IJAIGKOA_02835 and IJAIGKOA_02834.
- glycine [periplasm] + sodium(1+) [periplasm] => glycine [cytosol] + sodium(1+) [cytosol]. glycine transport in via sodium symport (periplasm), encoded by IJAIGKOA_03748.
- glycine [cytosol] <=> glycine [periplasm]. glycine transport via facillitated diffusion, encoded by IJAIGKOA_04246.
- glycine [periplasm] + hydron [periplasm] => glycine [cytosol] + hydron [cytosol]. glycine transport in via proton symport (periplasm), encoded by IJAIGKOA_01907 or IJAIGKOA_03955.
- hydron [periplasm] + psicosyllysine(1+) [periplasm] => hydron [cytosol] + psicosyllysine(1+) [cytosol]. psicoselysine transport via proton symport (periplasm), encoded by IJAIGKOA_00343.
- beta-alanine [periplasm] + hydron [periplasm] => beta-alanine [cytosol] + hydron [cytosol]. beta-alanine transport in via proton symport (periplasm), encoded by IJAIGKOA_03955.
- D-alanine [periplasm] + hydron [periplasm] => D-alanine [cytosol] + hydron [cytosol]. D-alanine transport in via proton symport (periplasm), encoded by IJAIGKOA_03955.
- L-galactonate [periplasm] + hydron [periplasm] => L-galactonate [cytosol] + hydron [cytosol]. L-galactonate transport via proton symport (periplasm), encoded by IJAIGKOA_03804.
- hydron [periplasm] + thymine [cytosol] => hydron [cytosol] + thymine [periplasm]. thymine transport out via proton antiport (periplasm), no gene assigned.
- ethanolaminium(1+) [periplasm] + hydron [periplasm] => ethanolaminium(1+) [cytosol] + hydron [cytosol]. ethanolamine transport in via proton symport, no gene assigned.
- L-alanyl-L-glutamate(1-) [periplasm] + hydron [periplasm] => L-alanyl-L-glutamate(1-) [cytosol] + hydron [cytosol]. L-alanyl-L-glutamate transport in via proton symport (periplasm), encoded by IJAIGKOA_02078 or IJAIGKOA_00218 or IJAIGKOA_04035 or IJAIGKOA_03075.
- L-alanyl-D-glutamate(1-) [periplasm] + hydron [periplasm] => L-alanyl-D-glutamate(1-) [cytosol] + hydron [cytosol]. L-alanyl-D-glutamate transport in via proton symport (periplasm), encoded by IJAIGKOA_03075 or IJAIGKOA_02078 or IJAIGKOA_00218 or IJAIGKOA_04035.
- biotinate [periplasm] + hydron [periplasm] => biotinate [cytosol] + hydron [cytosol]. Biotin transport via proton symport (periplasm), no gene assigned.
- 3 hydron [periplasm] + D-tartrate(2-) [periplasm] => 3 hydron [cytosol] + D-tartrate(2-) [cytosol]. D-tartrate transport via proton symport (3 H) (periplasm), encoded by IJAIGKOA_04043.
- (2R,4S)-2-methyltetrahydrofuran-2,3,3,4-tetrol [cytosol] => (2R,4S)-2-methyltetrahydrofuran-2,3,3,4-tetrol [periplasm]. quorum signal AI-2 exporter, encoded by IJAIGKOA_02113.
- ATP(4-) [cytosol] + H2O [cytosol] + (2R,4S)-2-methyltetrahydrofuran-2,3,3,4-tetrol [periplasm] => ADP(3-) [cytosol] + hydron [cytosol] + (2R,4S)-2-methyltetrahydrofuran-2,3,3,4-tetrol [cytosol] + phosphate [cytosol]. autoinducer-2 ABC transporter, encoded by IJAIGKOA_02198 and IJAIGKOA_02201 and IJAIGKOA_02199 and IJAIGKOA_02200.
- Cholate c [cytosol] + hydron [periplasm] => Cholate c [periplasm] + hydron [cytosol]. cholate transport via proton antiport, encoded by IJAIGKOA_03823.
- 4-hydroxybenzoate [cytosol] + hydron [periplasm] => 4-hydroxybenzoate [periplasm] + hydron [cytosol]. 4-hydroxybenzoate transport out via antiporter, encoded by IJAIGKOA_00478 and IJAIGKOA_00477.
- hydron [periplasm] + 7H-purine-2,6,8-triol [periplasm] => hydron [cytosol] + 7H-purine-2,6,8-triol [cytosol]. uric acid transporter, encoded by IJAIGKOA_00823.
- cytosine [periplasm] + hydron [periplasm] => cytosine [cytosol] + hydron [cytosol]. cytosine transport in via proton symport (periplasm), encoded by GAP.
- cyanate [periplasm] + hydron [periplasm] => cyanate [cytosol] + hydron [cytosol]. Cyanate transport via proton symport (periplasm), encoded by GAP.

Subsystem: Transport, Inner Membrane